Lactobacillus saniviri JCM 17471 = DSM 24301 (Tjmoutinho/Lactobacillus): One carbon pool by folate
Organism: Lacticaseibacillus saniviri JCM 17471 = DSM 24301
10 reactions and 7 genes.
The model file names no subsystems; reactions are grouped by the subsystem or pathway that their identifiers have in BiGG, VMH, KEGG or MetaCyc, so a group may be only a fragment of its pathway.

1. 5,10-methylenetetrahydrofolate:NADP+ oxidoreductase, EC 1.5.1.5
   NADP + 5-10-Methylenetetrahydrofolate <-> NADPH + 5-10-Methenyltetrahydrofolate  (cytosol)
   Genes: 1293598_._4_._peg_._899 and 1293598_._4_._peg_._899

2. 5,10-Methenyltetrahydrofolate 5-hydrolase(decyclizing), EC 3.5.4.9
   H2O + 5-10-Methenyltetrahydrofolate <-> H+ + 10-Formyltetrahydrofolate  (cytosol)
   Genes: 1293598_._4_._peg_._1429 or (1293598_._4_._peg_._899 and 1293598_._4_._peg_._899)

3. Formate:tetrahydrofolate ligase (ADP-forming), EC 6.3.4.3
   ATP + Formate + Tetrahydrofolate <-> ADP + Phosphate + 10-Formyltetrahydrofolate  (cytosol)
   Genes: 1293598_._4_._peg_._1429

4. rxn03005, EC 2.1.2.2
   2 H+ + Tetrahydrofolate + N-Formyl-GAR <-> H2O + 5-10-Methenyltetrahydrofolate + GAR  (cytosol)
   Genes: 1293598_._4_._peg_._1255

5. S-Aminomethyldihydrolipoylprotein:(6S)-tetrahydrofolate aminomethyltransferase (ammonia-forming), EC 2.1.2.10
   H2O + 5-10-Methenyltetrahydrofolate <-> H+ + 5-Formyltetrahydrofolate  (cytosol)
   Genes: 1293598_._4_._peg_._1255

6. 5-Formyltetrahydrofolate:L-glutamate N-formiminotransferase, EC 2.1.2.5
   L-Glutamate + 5-Formyltetrahydrofolate <-> H+ + Tetrahydrofolate + N-Formyl-L-glutamate  (cytosol)
   Genes: 1293598_._4_._peg_._912

7. 5,6,7,8-Tetrahydrofolate:NADP+ oxidoreductase, EC 1.5.1.3
   NADP + Tetrahydrofolate <-> NADPH + H+ + Dihydrofolate  (cytosol)
   Genes: 1293598_._4_._peg_._1468 or 1293598_._4_._peg_._58

8. Dihydrofolate:NADP+ oxidoreductase, EC 1.5.1.3
   NADP + Dihydrofolate <-> NADPH + H+ + Folate  (cytosol)
   Genes: 1293598_._4_._peg_._1468 or 1293598_._4_._peg_._58

9. 5-Formyltetrahydrofolate cyclo-ligase (ADP-forming), EC 6.3.3.2
   ATP + 5-Formyltetrahydrofolate -> ADP + Phosphate + 5-10-Methenyltetrahydrofolate  (cytosol)
   Genes: 1293598_._4_._peg_._2330

10. 5-methyltetrahydrofolate:NAD+ oxidoreductase, EC 1.5.1.20
   NADH + H+ + 5-10-Methylenetetrahydrofolate -> NAD + 5-Methyltetrahydrofolate  (cytosol)

Genes: 1293598_._4_._peg_._899, 1293598_._4_._peg_._912, 1293598_._4_._peg_._1429, 1293598_._4_._peg_._2330, 1293598_._4_._peg_._1255, 1293598_._4_._peg_._1468, 1293598_._4_._peg_._58